A KEGG organism pathway
Organism: Brucella melitensis M5-90 (Prokaryotes > Bacteria > Alphaproteobacteria > Brucella)
Genes are placed on KEGG's reference pathway by orthology. The organism may not use every step.

Reaction sequence 1
1. Sulfate => Adenylyl sulfate. ATP + Sulfate <=> Diphosphate + Adenylyl sulfate (R00529, EC 2.7.7.4). Catalysed by bifunctional enzyme CysN/CysC: BM590_A0202; sulfate adenylyltransferase subunit 2: BM590_A0201.
2. Adenylyl sulfate => 3'-Phosphoadenylyl sulfate. ATP + Adenylyl sulfate <=> ADP + 3'-Phosphoadenylyl sulfate (R00509, EC 2.7.1.25). Catalysed by bifunctional enzyme CysN/CysC: BM590_A0202.
3. 3'-Phosphoadenylyl sulfate => Sulfite. Thioredoxin + 3'-Phosphoadenylyl sulfate <=> Thioredoxin disulfide + Sulfite + Adenosine 3',5'-bisphosphate (R02021, EC 1.8.4.8). Catalysed by phosphoadenosine phosphosulfate reductase: BM590_A0191.
4. Sulfite => Hydrogen sulfide. Hydrogen sulfide + 3 NADP+ + 3 H2O <=> Sulfite + 3 NADPH + 3 H+ (R00858, EC 1.8.1.2). Catalysed by sulfite reductase (NADPH) flavoprotein alpha-component: BM590_B0226; sulfite reductase (NADPH) hemoprotein beta-component: BM590_A0190.

Further reactions
Thiosulfate => Tetrathionate. 2 Thiosulfate + 2 Ferricytochrome c <=> Tetrathionate + 2 Ferrocytochrome c (R00029, EC 1.8.2.2). Catalysed by thiosulfate dehydrogenase: BM590_B0341.
Hydrogen sulfide => L-Cysteine. O-Acetyl-L-serine + Hydrogen sulfide <=> L-Cysteine + Acetate (R00897, EC 2.5.1.47). Catalysed by cysteine synthase: BM590_A1051, BM590_A1953.

The pathway described above: Sulfur cycle - Brucella melitensis M5-90
KEGG pathway bmg01320
Class: Pathway map

Modules complete in this genome
Cysteine biosynthesis, serine => cysteine (M00021)
Assimilatory sulfate reduction, sulfate => H2S (M00176)
